Pathway: Lysine degradation - Mycobacterium tuberculosis variant bovis BCG Tokyo 172
KEGG pathway mbt00310
Organism: Mycobacterium tuberculosis variant bovis BCG Tokyo 172 (Prokaryotes > Bacteria > Actinomycetota > Mycobacterium)
The steps and any description are KEGG's general ones. This genome's genes are matched to them by orthology.
Class: Metabolism > Amino acid metabolism

## Reactions
- 5-Aminopentanoate <=> 5-Oxopentanoate. 5-Aminopentanoate + 2-Oxoglutarate <=> 5-Oxopentanoate + L-Glutamate (R02274, EC 2.6.1.48). Catalysed by 4-aminobutyrate aminotransferase / (S)-3-amino-2-methylpropionate transaminase / 5-aminovalerate transaminase: gabT (JTY_2606).
- 5-Oxopentanoate <=> Glutarate. 5-Oxopentanoate + NAD+ + H2O <=> Glutarate + NADH + H+ (R02401, EC 1.2.1.20). Catalysed by succinate-semialdehyde dehydrogenase / glutarate-semialdehyde dehydrogenase: gabD1 (JTY_0240), gabD2 (JTY_1745).
- Glutaryl-CoA => Crotonoyl-CoA. Glutaryl-CoA + Electron-transferring flavoprotein <=> Crotonoyl-CoA + Reduced electron-transferring flavoprotein + CO2 (R02488, EC 1.3.8.6). Catalysed by glutaryl-CoA dehydrogenase: fadE7 (JTY_0407).
- Crotonoyl-CoA => (S)-3-Hydroxybutanoyl-CoA. (S)-3-Hydroxybutanoyl-CoA <=> Crotonoyl-CoA + H2O (R03026, EC 4.2.1.17). Catalysed by enoyl-CoA hydratase: echA8 (JTY_1101), echA12 (JTY_1508), echA14 (JTY_2498), echA17 (JTY_3058); 3-hydroxyacyl-CoA dehydrogenase / enoyl-CoA hydratase / 3-hydroxybutyryl-CoA epimerase: fadB (JTY_0882).
- (S)-3-Hydroxybutanoyl-CoA <=> Acetoacetyl-CoA. (S)-3-Hydroxybutanoyl-CoA + NAD+ <=> Acetoacetyl-CoA + NADH + H+ (R01975, EC 1.1.1.35). Catalysed by 3-hydroxyacyl-CoA dehydrogenase / enoyl-CoA hydratase / 3-hydroxybutyryl-CoA epimerase: fadB.
- Acetoacetyl-CoA => Acetyl-CoA. 2 Acetyl-CoA <=> CoA + Acetoacetyl-CoA (R00238, EC 2.3.1.9). Catalysed by acetyl-CoA C-acetyltransferase: fadA2 (JTY_0250), fadA (JTY_0881), JTY_0936, fadA3 (JTY_1105), fadA4 (JTY_1359), JTY_1887, JTY_3588.
- L-2-Aminoadipate 6-semialdehyde <=> L-2-Aminoadipate (R13037). Catalysed by L-aminoadipate-semialdehyde dehydrogenase: pcd (JTY_3318).
- Enzyme N6-(dihydrolipoyl)lysine => Enzyme N6-(lipoyl)lysine. Enzyme N6-(dihydrolipoyl)lysine + NAD+ <=> Enzyme N6-(lipoyl)lysine + NADH + H+ (R07618, EC 1.8.1.4). Catalysed by dihydrolipoyl dehydrogenase: lpd (JTY_0472).
- (S)-5-Amino-3-oxohexanoic acid => Acetoacetate + L-3-Aminobutyryl-CoA. (S)-5-Amino-3-oxohexanoic acid + Acetyl-CoA <=> L-3-Aminobutyryl-CoA + Acetoacetate (R10564, EC 2.3.1.247). Catalysed by 3-keto-5-aminohexanoate cleavage enzyme: JTY_1732.
- 4-Trimethylammoniobutanal => 4-Trimethylammoniobutanoate. 4-Trimethylammoniobutanal + NAD+ + H2O <=> 4-Trimethylammoniobutanoate + NADH + H+ (R03283, EC 1.2.1.3). Catalysed by aldehyde dehydrogenase (NAD+): JTY_0153, JTY_0228, aldA (JTY_0790).
